Pathway: Virion - Bacteriophage lambda - Salmonella enterica subsp. enterica serovar Typhimurium ST4/74
KEGG pathway seb03258
Organism: Salmonella enterica subsp. enterica serovar Typhimurium ST4/74 (Prokaryotes > Bacteria > Enterobacteria > Salmonella)
Genes are placed on KEGG's reference pathway by orthology. The organism may not use every step.
Class: Genetic Information Processing > Information processing in viruses

[Genes]
- STM474_2700: prophage tail assembly protein [K26975]
- vtai (STM474_2699): Tail assembly protein I [K26976]
